Cardiolipin Biosynthesis CL(i-14:0/i-12:0/i-24:0/i-19:0) (SMP0061964, PW062916)

Organism: Homo sapiens
Category: Disease

Summary
Cardiolipin (CL) is an important component of the inner mitochondrial membrane where it constitutes about 20% of the total lipid composition. It is essential for the optimal function of numerous enzymes that are involved in mitochondrial energy metabolism. (Wikipedia) Cardiolipin biosynthesis occurs mainly in the mitochondria, but there also exists an alternative synthesis route for CDP-diacylglycerol that takes place in the endoplasmic reticulum. This second route may supplement this pathway. All membrane-localized enzymes are coloured dark green in the image. First, dihydroxyacetone phosphate (or glycerone phosphate) from glycolysis is used by the cytosolic enzyme glycerol-3-phosphate dehydrogenase [NAD(+)] to synthesize sn-glycerol 3-phosphate. Second, the mitochondrial outer membrane enzyme glycerol-3-phosphate acyltransferase esterifies an acyl-group to the sn-1 position of sn-glycerol 3-phosphate to form 1-acyl-sn-glycerol 3-phosphate (lysophosphatidic acid or LPA). Third, the enzyme 1-acyl-sn-glycerol-3-phosphate acyltransferase converts LPA into phosphatidic acid (PA or 1,2-diacyl-sn-glycerol 3-phosphate) by esterifying an acyl-group to the sn-2 position of the glycerol backbone. PA is then transferred to the inner mitochondrial membrane to continue cardiolipin synthesis. Fourth, magnesium-dependent phosphatidate cytidylyltransferase catalyzes the conversion of PA into CDP-diacylglycerol. Fifth, CDP-diacylglycerol--glycerol-3-phosphate 3-phosphatidyltransferase synthesizes phosphatidylglycerophosphate (PGP). Sixth, phosphatidylglycerophosphatase and protein-tyrosine phosphatase dephosphorylates PGP to form phosphatidylglycerol (PG). Last, cardiolipin synthase catalyzes the synthesis of cardiolipin by transferring a phosphatidyl group from a second CDP-diacylglycerol to PG. It requires a divalent metal cation cofactor. Newly synthesized cardiolipins undergo remodeling, a process carried out by the enzyme tafazzin. A mutated tafazzin gene disrupts this post-synthetic remodeling and causes Barth syndrome (BTHS), an X-linked human disease (PMID: 16973164). BTHS patients seem to lack acyl specificity and consequently, many potential cardiolipin species can exist (PMID: 16226238).

Reactions
1. NADH + Dihydroxyacetone phosphate + Hydrogen Ion => NAD + Glycerol 3-phosphate; catalyst: Glycerol-3-phosphate dehydrogenase [NAD(+)], cytoplasmic (GPD1)
2. Isotetradecanoyl-CoA + Glycerol 3-phosphate => Coenzyme A + LPA(i-14:0/0:0); catalyst: Glycerol-3-phosphate acyltransferase 1, mitochondrial (GPAM)
3. LPA(i-14:0/0:0) + Isododecanoyl-CoA => Coenzyme A + PA(i-14:0/i-12:0); catalyst: 1-acyl-sn-glycerol-3-phosphate acyltransferase epsilon (AGPAT5)
4. PA(i-14:0/i-12:0) + Cytidine triphosphate => CDP-DG(i-14:0/i-12:0) + Pyrophosphate; catalyst: Phosphatidate cytidylyltransferase 2 (CDS2); EC 2.7.7.41
5. CDP-DG(i-14:0/i-12:0) + Glycerol 3-phosphate => Cytidine monophosphate + PGP(i-14:0/i-12:0); catalyst: CDP-diacylglycerol--glycerol-3-phosphate 3-phosphatidyltransferase, mitochondrial (PGS1); EC 2.7.8.5
6. Water + PGP(i-14:0/i-12:0) => PG(i-14:0/i-12:0) + Phosphate; catalyst: Phosphatidylglycerophosphatase and protein-tyrosine phosphatase 1 (PTPMT1)
7. PG(i-14:0/i-12:0) + CDP-DG(i-24:0/i-19:0) => Cytidine monophosphate + CL(i-14:0/i-12:0/i-24:0/i-19:0); catalyst: Cardiolipin synthase (CRLS1)

Linked pathways
Glycolysis via Dihydroxyacetone phosphate

Proteins
Phosphatidate cytidylyltransferase 2 (CDS2, O95674); Cardiolipin synthase (CRLS1, Q9UJA2); CDP-diacylglycerol--glycerol-3-phosphate 3-phosphatidyltransferase, mitochondrial (PGS1, Q32NB8); Glycerol-3-phosphate acyltransferase 1, mitochondrial (GPAM, Q9HCL2); Glycerol-3-phosphate dehydrogenase [NAD(+)], cytoplasmic (GPD1, P21695); Phosphatidylglycerophosphatase and protein-tyrosine phosphatase 1 (PTPMT1, Q8WUK0); 1-acyl-sn-glycerol-3-phosphate acyltransferase epsilon (AGPAT5, Q9NUQ2)

Metabolites
CDP-DG(i-14:0/i-12:0); CDP-DG(i-24:0/i-19:0); CL(i-14:0/i-12:0/i-24:0/i-19:0); Coenzyme A; Cytidine monophosphate; Cytidine triphosphate; Dihydroxyacetone phosphate; Glycerol 3-phosphate; Hydrogen Ion; Isododecanoyl-CoA; Isotetradecanoyl-CoA; LPA(i-14:0/0:0); NAD; NADH; PA(i-14:0/i-12:0); PG(i-14:0/i-12:0); PGP(i-14:0/i-12:0); Phosphate; Pyrophosphate; Water

References
PMID 16678169, PMID 21173190, PMID 22409430, PMID 18238778, PMID 16460752, PMID 24549054, PMID 7772607, PMID 14702039, PMID 17974005